Integrated stress response (ISR) signaling pathway - Novosphingobium sp. BL-52-GroH
KEGG pathway novb04156
Organism: Novosphingobium sp. BL-52-GroH (Prokaryotes > Bacteria > Alphaproteobacteria > Novosphingobium)
The steps and any description are KEGG's general ones. This genome's genes are matched to them by orthology.
Only part of this genome's gene assignments is listed here.
Class: Cellular Processes > Cell growth and death

Genes
groL (ACFFDA_08580): chaperonin GroEL [K04077; EC 5.6.1.7]
groL (ACFFDA_23655): chaperonin GroEL [K04077; EC 5.6.1.7]
htpG (ACFFDA_07590): molecular chaperone HtpG [K04079]
